Pathway: Xylene degradation - Sinorhizobium meliloti RMO17
KEGG pathway smer00622
Organism: Sinorhizobium meliloti RMO17 (Prokaryotes > Bacteria > Alphaproteobacteria > Sinorhizobium)
Projected from a reference pathway through KEGG orthologs, so not all of it need apply to this organism.
Class: Metabolism > Xenobiotics biodegradation and metabolism

Reactions:
  4-Methylbenzyl alcohol => p-Tolualdehyde. 4-Methylbenzyl alcohol + NAD+ <=> p-Tolualdehyde + NADH + H+ (R05282, EC 1.1.1.90). Catalysed by aryl-alcohol dehydrogenase: DU99_18625.
  2-Methylbenzyl alcohol => 2-Methylbenzaldehyde. 2-Methylbenzyl alcohol + NAD+ <=> 2-Methylbenzaldehyde + NADH + H+ (R05348, EC 1.1.1.90). Catalysed by aryl-alcohol dehydrogenase: DU99_18625.
  3-Methylbenzyl alcohol => 3-Methylbenzaldehyde. 3-Methylbenzyl alcohol + NAD+ <=> 3-Methylbenzaldehyde + NADH + H+ (R05347, EC 1.1.1.90). Catalysed by aryl-alcohol dehydrogenase: DU99_18625.
  4-Methylcatechol => 2-Hydroxy-5-methyl-cis,cis-muconic semialdehyde. 4-Methylcatechol + Oxygen <=> 2-Hydroxy-5-methyl-cis,cis-muconic semialdehyde (R05295, EC 1.13.11.2). Catalysed by catechol 2,3-dioxygenase: DU99_05090.
  2-Hydroxy-5-methyl-cis,cis-muconate <=> 2-Oxo-5-methyl-cis-muconate (R05389, EC 5.3.2.6). Catalysed by 4-oxalocrotonate tautomerase: DU99_10695, DU99_22890, DU99_32320.
  2,3-Dihydroxytoluene => 2-Hydroxy-6-keto-2,4-heptadienoate. 2,3-Dihydroxytoluene + Oxygen <=> 2-Hydroxy-6-keto-2,4-heptadienoate (R04089, EC 1.13.11.2). Catalysed by catechol 2,3-dioxygenase: DU99_05090.
